One subsystem of Lactobacillus plantarum strain RI-265 (Tjmoutinho/Lactobacillus), a genome-scale metabolic model of Lactiplantibacillus plantarum: 22 reactions and 42 genes.
The model file names no subsystems; reactions are grouped by the subsystem or pathway that their identifiers have in BiGG, VMH, KEGG or MetaCyc, so a group may be only a fragment of its pathway.

reaction | equation | compartment | EC | gene rule | PMID
ATP:oxaloacetate carboxy-lyase (transphosphorylating;phosphoenolpyruvate-forming) | ATP + Oxaloacetate => ADP + CO2 + Phosphoenolpyruvate | cytosol | 4.1.1.49 | 1590_._622_._peg_._1232 | -
ITP:oxaloacetate carboxy-lyase (adding ITP; phosphoenolpyruvate-forming) | Oxaloacetate + ITP <=> CO2 + Phosphoenolpyruvate + IDP | cytosol | 4.1.1.32 | 1590_._622_._peg_._2848 | -
ATP:pyruvate 2-O-phosphotransferase | ATP + Pyruvate <=> ADP + Phosphoenolpyruvate + H+ | cytosol | 2.7.1.40 | 1590_._622_._peg_._809 | -
2-phospho-D-glycerate hydro-lyase (phosphoenolpyruvate-forming) | 2-Phospho-D-glycerate <=> H2O + Phosphoenolpyruvate | cytosol | 4.2.1.11 | 1590_._622_._peg_._1015 or 1590_._622_._peg_._830 | -
Salicin 6-phosphate glucohydrolase | H2O + Salicin-6P => beta-D-Glucose 6-phosphate + Saligenin | cytosol | 3.2.1.86 | (1590_._622_._peg_._1623 or 1590_._622_._peg_._1759 or 1590_._622_._peg_._3004 or 1590_._622_._peg_._3005 or 1590_._622_._peg_._3166 or 1590_._622_._peg_._3167 or 1590_._622_._peg_._3170 or 1590_._622_._peg_._321 or 1590_._622_._peg_._406) or (1590_._622_._peg_._1623 or 1590_._622_._peg_._1759 or 1590_._622_._peg_._3004 or 1590_._622_._peg_._3005 or 1590_._622_._peg_._3166 or 1590_._622_._peg_._3167 or 1590_._622_._peg_._3170 or 1590_._622_._peg_._321 or 1590_._622_._peg_._406) | -
beta-D-Glucose 6-phosphate ketol-isomerase | beta-D-Glucose 6-phosphate <=> D-fructose-6-phosphate | cytosol | 5.3.1.9 | 1590_._622_._peg_._1551 | -
ATP:beta-D-glucose 6-phosphotransferase | ATP + beta-D-Glucose <=> ADP + H+ + beta-D-Glucose 6-phosphate | cytosol | 2.7.1.1, 2.7.1.2 | 1590_._622_._peg_._2811 | -
alpha-D-Glucose 6-phosphate ketol-isomerase | D-glucose-6-phosphate <=> beta-D-Glucose 6-phosphate | cytosol | 5.1.3.15, 5.3.1.9 | 1590_._622_._peg_._1551 | -
D-Glyceraldehyde-3-phosphate:NAD+ oxidoreductase(phosphorylating) | NAD + Phosphate + Glyceraldehyde3-phosphate <=> NADH + H+ + 1,3-Bisphospho-D-glycerate | cytosol | 1.2.1.12, 1.2.1.59 | 1590_._622_._peg_._1012 | -
ATP:3-phospho-D-glycerate 1-phosphotransferase | ATP + 3-Phosphoglycerate <=> ADP + 1,3-Bisphospho-D-glycerate | cytosol | 2.7.2.3 | 1590_._622_._peg_._1013 | -
GTP:oxaloacetate carboxy-lyase (adding GTP;phosphoenolpyruvate-forming) | Oxaloacetate + GTP => CO2 + GDP + Phosphoenolpyruvate | cytosol | 4.1.1.32 | 1590_._622_._peg_._2848 | -
(S)-Lactate:NAD+ oxidoreductase | NAD + L-Lactate <=> NADH + Pyruvate + H+ | cytosol | 1.1.1.27 | (1590_._622_._peg_._121 or 1590_._622_._peg_._1486 or 1590_._622_._peg_._1843 or 1590_._622_._peg_._254 or 1590_._622_._peg_._533 or 1590_._622_._peg_._666) or (1590_._622_._peg_._121 or 1590_._622_._peg_._1486 or 1590_._622_._peg_._1843 or 1590_._622_._peg_._254 or 1590_._622_._peg_._533 or 1590_._622_._peg_._666) | -
pyruvate:thiamin diphosphate acetaldehydetransferase (decarboxylating) | Pyruvate + TPP + H+ => CO2 + 2-Hydroxyethyl-ThPP | cytosol | 1.2.4.1, 2.2.1.6, 4.1.1.1 | 1590_._622_._peg_._456 or (1590_._622_._peg_._1919 and 1590_._622_._peg_._1920) | -
2-(alpha-Hydroxyethyl)thiamine diphosphate:lipoamide | Lipoamide + 2-Hydroxyethyl-ThPP <=> TPP + S-Acetyldihydrolipoamide | cytosol | 1.2.4.1 | 1590_._622_._peg_._1919 and 1590_._622_._peg_._1920 | -
acetyl-CoA:enzyme N6-(dihydrolipoyl)lysine S-acetyltransferase | Acetyl-CoA + Dihydrolipoamide <=> CoA + S-Acetyldihydrolipoamide | cytosol | 2.3.1.12 | 1590_._622_._peg_._1921 | -
D-glyceraldehyde-3-phosphate aldose-ketose-isomerase | Glyceraldehyde3-phosphate <=> Glycerone-phosphate | cytosol | 5.3.1.1 | 1590_._622_._peg_._1014 | -
Arbutin 6-phosphate glucohydrolase | H2O + Arbutin-6P => Quinol + beta-D-Glucose 6-phosphate | cytosol | 3.2.1.86 | (1590_._622_._peg_._1623 or 1590_._622_._peg_._1759 or 1590_._622_._peg_._3004 or 1590_._622_._peg_._3005 or 1590_._622_._peg_._3166 or 1590_._622_._peg_._3167 or 1590_._622_._peg_._3170 or 1590_._622_._peg_._321 or 1590_._622_._peg_._406) or (1590_._622_._peg_._1623 or 1590_._622_._peg_._1759 or 1590_._622_._peg_._3004 or 1590_._622_._peg_._3005 or 1590_._622_._peg_._3166 or 1590_._622_._peg_._3167 or 1590_._622_._peg_._3170 or 1590_._622_._peg_._321 or 1590_._622_._peg_._406) | -
2-Phospho-D-glycerate 2,3-phosphomutase | 2-Phospho-D-glycerate <=> 3-Phosphoglycerate | cytosol | 5.4.2.1, 5.4.2.11, 5.4.2.12 | 1590_._622_._peg_._2976 or 1590_._622_._peg_._46 | -
Ethanol:NAD+ oxidoreductase | NAD + Ethanol <=> NADH + H+ + Acetaldehyde | cytosol | 1.1.1.1, 1.1.1.71 | (1590_._622_._peg_._145 or 1590_._622_._peg_._1451 or 1590_._622_._peg_._2091 or 1590_._622_._peg_._2469 or 1590_._622_._peg_._381) or (1590_._622_._peg_._145 or 1590_._622_._peg_._1451 or 1590_._622_._peg_._2091 or 1590_._622_._peg_._2469 or 1590_._622_._peg_._381) | -
Acetaldehyde:NAD+ oxidoreductase | H2O + NAD + Acetaldehyde => NADH + Acetate + 2 H+ | cytosol | 1.2.1.3, 1.2.1.5 | 1590_._622_._peg_._1392 | -
alpha-D-Glucose 1-phosphate 1,6-phosphomutase | Glucose-1-phosphate <=> D-glucose-6-phosphate | cytosol | 5.4.2.2, 5.4.2.5 | 1590_._622_._peg_._991 or (1590_._622_._peg_._1378 or 1590_._622_._peg_._1406) | -
D-glucose 1-epimerase | D-Glucose <=> beta-D-Glucose | cytosol | 5.1.3.3 | 1590_._622_._peg_._2363 or 1590_._622_._peg_._2424 | -

Genes: 1590_._622_._peg_._1232, 1590_._622_._peg_._1919, 1590_._622_._peg_._1920, 1590_._622_._peg_._2848, 1590_._622_._peg_._809, 1590_._622_._peg_._1623, 1590_._622_._peg_._1759, 1590_._622_._peg_._3004, 1590_._622_._peg_._3005, 1590_._622_._peg_._3166, 1590_._622_._peg_._3167, 1590_._622_._peg_._3170, 1590_._622_._peg_._321, 1590_._622_._peg_._406, 1590_._622_._peg_._1012, 1590_._622_._peg_._1392, 1590_._622_._peg_._1551, 1590_._622_._peg_._121, 1590_._622_._peg_._1486, 1590_._622_._peg_._1843, 1590_._622_._peg_._254, 1590_._622_._peg_._533, 1590_._622_._peg_._666, 1590_._622_._peg_._1014, 1590_._622_._peg_._1921, 1590_._622_._peg_._2811, 1590_._622_._peg_._1013, 1590_._622_._peg_._2976, 1590_._622_._peg_._46, 1590_._622_._peg_._145, 1590_._622_._peg_._1451, 1590_._622_._peg_._2091, 1590_._622_._peg_._2469, 1590_._622_._peg_._381, 1590_._622_._peg_._456, 1590_._622_._peg_._1015, 1590_._622_._peg_._830, 1590_._622_._peg_._991, 1590_._622_._peg_._1378, 1590_._622_._peg_._1406, 1590_._622_._peg_._2363, 1590_._622_._peg_._2424

Subsystem: Glycolysis / Gluconeogenesis